One subsystem of Path2Models BMID000000142089, a genome-scale metabolic model of Xylella fastidiosa (strain GB514): 5 reactions and 3 genes.
The model assigns no subsystems; reactions are grouped by the KEGG pathway of their KEGG reaction, so a group may be only a fragment of its pathway. Arrows are two-way because the pipeline did not curate directions.

1. acyl-CoA:sn-glycerol-3-phosphate 1-O-acyltransferase, EC 2.3.1.15
   CoA + 1-acyl-sn-glycerol 3-phosphate ⇌ acyl-CoA + sn-glycerol 3-phosphate(2-)  (intracellular)
   Genes: XFLM_06965

2. ATP:glycerol 3-phosphotransferase, EC 2.7.1.30
   H(+) + sn-glycerol 3-phosphate(2-) + ADP ⇌ ATP + alditol  (intracellular)
   Genes: XFLM_00615

3. sn-glycerol-3-phosphate phosphohydrolase, EC 3.1.3.21
   H2O + sn-glycerol 3-phosphate(2-) ⇌ alditol + phosphate  (intracellular)
   Genes: XFLM_00615

4. ATP:1,2-diacylglycerol 3-phosphotransferase, EC 2.7.1.107
   H(+) + a 1,2-diacylglycerol-3-phosphate + ADP ⇌ ATP + 1,2-diacyl-sn-glycerol  (intracellular)
   Genes: XFLM_00950

5. 1,2-diacyl-sn-glycerol 3-phosphate phosphohydrolase, EC 3.1.3.4, 3.1.3.81
   1,2-diacyl-sn-glycerol + phosphate ⇌ a 1,2-diacylglycerol-3-phosphate + H2O  (intracellular)
   Genes: XFLM_00950

Genes: XFLM_06965, XFLM_00615, XFLM_00950

Subsystem: Glycerolipid metabolism